Dipeptidases in Saccharomyces cerevisiae S288C
Subsystem of The Consensus Genome-Scale Metabolic Model of Yeast (hongzhonglu/digital_cell_course), a genome-scale metabolic model of Saccharomyces cerevisiae S288C. It holds 10 reactions and 2 genes.

1. Methionine aminopeptidase 2 (MAP 2) (MetAP 2) (EC 3.4.11.18) (Peptidase M)
   H2O + Met-Ala <=> L-methionine + L-alanine  (vacuole)
   Genes: MAP2 [YBL091C] or MAP1 [YLR244C]
   Note: added after new annotation (PR #142)

2. dipeptidase, EC 3.4.13.18
   H2O + Gly-Met => L-methionine + L-glycine  (vacuole)
   Note: added after the Biolog update (PR #149); rhea:37323;Gly-Met_N Source

3. dipeptidase, EC 3.4.13.18
   H2O + Ala-Asp => L-aspartate + L-alanine  (vacuole)
   Note: added after the Biolog update (PR #149); rhea:37267;Ala-Asp_N Source

4. L-alanyl-gamma-L-glutamate peptidase, EC 3.4.13.18
   H2O + Ala-Glu => L-glutamate + L-alanine  (vacuole)
   Note: added after the Biolog update (PR #149); rhea:29335;Ala-Glu_N Source

5. cytosol nonspecific dipeptidase, EC 3.4.13.18
   H2O + Ala-Gln => L-glutamine + L-alanine  (vacuole)
   Note: added after the Biolog update (PR #149); rhea:37275;Ala-Gln_N Source

6. Cytosol non-specific dipeptidase, EC 3.4.13.18
   H2O + Ala-His => L-histidine + L-alanine  (vacuole)
   Note: added after the Biolog update (PR #149); rhea:37283;Ala-His_N Source

7. Cytosol non-specific dipeptidase, EC 3.4.13.18
   H2O + Ala-Thr => L-alanine + L-threonine  (vacuole)
   Note: added after the Biolog update (PR #149); rhea:37299;Ala-Thr_N Source

8. Cytosol non-specific dipeptidase, EC 3.4.13.18
   H2O + Gly-Asn => L-asparagine + L-glycine  (vacuole)
   Note: added after the Biolog update (PR #149); rhea:37307;Gly-Asn_N Source

9. Cytosol non-specific dipeptidase, EC 3.4.13.18
   H2O + Gly-Gln => L-glutamine + L-glycine  (vacuole)
   Note: added after the Biolog update (PR #149); rhea:37315;Gly-Gln_N Source

10. cytosol nonspecific dipeptidase, EC 3.4.13.18
   H2O + Gly-Glu => L-glutamate + L-glycine  (vacuole)
   Note: added after the Biolog update (PR #149); rhea:36463;Gly-Glu_N Source